Styrene degradation in Burkholderia mallei (strain NCTC 10247)
Subsystem of Path2Models BMID000000140227, a genome-scale metabolic model of Burkholderia mallei (strain NCTC 10247). It holds 9 reactions and 23 genes.
The model assigns no subsystems; reactions are grouped by the KEGG pathway of their KEGG reaction, so a group may be only a fragment of its pathway. Arrows are two-way because the pipeline did not curate directions.

reaction | equation | compartment | EC | gene rule | PMID
MNXR2959_i: Homogentisate:oxygen 1,2-oxidoreductase (decyclizing) | H(+) + 4-maleylacetoacetate <-> homogentisate + dioxygen | intracellular | 1.13.11.5 | BMA10247_1921 or MetaCyc_GH97_1911_MONOMER | -
MNXR652_i: Phenylacetaldehyde:NAD+ oxidoreductase | H2O + phenylacetaldehyde + NAD(+) <-> 2 H(+) + NADH(2-) + phenylacetate | intracellular | 1.2.1.39, 1.2.1.5 | BMA10247_2715 or BMA10247_A0943 or MetaCyc_GH97_2706_MONOMER or MetaCyc_GH97_4474_MONOMER | -
MNXR706_i: 2-phenylacetamide amidohydrolase | H(+) + H2O + 2-phenylacetamide <-> H(+) + NH4(+) + phenylacetate | intracellular | 3.5.1.4 | BMA10247_0172 or BMA10247_0381 or BMA10247_A0990 or BMA10247_A2352 | -
MNXR17615_i: phenylacetonitrile aminohydrolase | 2 H2O + phenylacetonitrile <-> NH4(+) + phenylacetate | intracellular | 3.5.5.1 | BMA10247_2217 | -
MNXR55043_i: R05551 | H2O + acrylamide <-> acrylate + NH4(+) | intracellular | 3.5.1.4, 3.5.1.49 | BMA10247_0172 or BMA10247_0381 or BMA10247_A0990 or BMA10247_A2352 or MetaCyc_GH97_172_MONOMER or MetaCyc_GH97_381_MONOMER or MetaCyc_GH97_4520_MONOMER or MetaCyc_GH97_5865_MONOMER | -
MNXR9964_i: Acrylonitrile aminohydrolase | H(+) + 2 H2O + acrylonitrile <-> H(+) + acrylate + NH4(+) | intracellular | 3.5.5.1, 3.5.5.5, 3.5.5.7 | - | -
MNXR3379_i: 4-Maleylacetoacetate cis-trans-isomerase | 4-maleylacetoacetate <-> 4-fumarylacetoacetate(2-) | intracellular | 5.2.1.2 | MetaCyc_GH97_2911_MONOMER | -
MNXR2339_i: 4-fumarylacetoacetate fumarylhydrolase | H2O + 4-fumarylacetoacetate(2-) <-> H(+) + acetoacetate + fumarate(2-) | intracellular | 3.7.1.2 | BMA10247_1920 or BMA10247_3214 or MetaCyc_GH97_3949_MONOMER or MetaCyc_GH97_4679_MONOMER or MetaCyc_GH97_5303_MONOMER or MetaCyc_GH97_3200_MONOMER or MetaCyc_GH97_1910_MONOMER | -
MNXR11690_i: acrylamide hydro-lyase | H2O + acrylonitrile <-> acrylamide | intracellular | 4.2.1.66, 4.2.1.84 | - | -

Genes: BMA10247_1921, MetaCyc_GH97_1911_MONOMER, BMA10247_1920, BMA10247_3214, MetaCyc_GH97_3949_MONOMER, MetaCyc_GH97_4679_MONOMER, MetaCyc_GH97_5303_MONOMER, MetaCyc_GH97_3200_MONOMER, MetaCyc_GH97_1910_MONOMER, BMA10247_2715, BMA10247_A0943, MetaCyc_GH97_2706_MONOMER, MetaCyc_GH97_4474_MONOMER, BMA10247_0172, BMA10247_0381, BMA10247_A0990, BMA10247_A2352, BMA10247_2217, MetaCyc_GH97_172_MONOMER, MetaCyc_GH97_381_MONOMER, MetaCyc_GH97_4520_MONOMER, MetaCyc_GH97_5865_MONOMER, MetaCyc_GH97_2911_MONOMER